D-Glutamine and D-glutamate metabolism in Corynebacterium jeikeium
Subsystem of 38289.55 (emmamglass/PATHGENN), a genome-scale metabolic model of Corynebacterium jeikeium. It holds 4 reactions and 6 genes.
The model file names no subsystems; reactions are grouped by the subsystem or pathway that their identifiers have in BiGG, VMH, KEGG or MetaCyc, so a group may be only a fragment of its pathway.
Gene identifiers with a prefix, such as coa:DR71_451, appear to be sequence matches in KEGG and can belong to other species.

1. D-Glutamine amidohydrolase (rxn01153_c), EC 3.5.1.2, 3.5.1.35, 3.5.1.38
   D-Glutamine + H2O => D-Glutamate + NH3  (cytosol)
   Genes: coa:DR71_451

2. UDP-N-acetylmuramoyl-L-alanine:D-glutamate ligase(ADP-forming) (rxn02008_c), EC 6.3.2.9
   UDP-N-acetylmuramoyl-L-alanine + ATP + D-Glutamate => UDP-N-acetylmuramoyl-L-alanyl-D-glutamate + ADP + Phosphate + H+  (cytosol)
   Genes: coa:DR71_292 or cku:UL82_06985

3. Glutamate Racemase (rxn00193_c), EC 5.1.1.3
   L-Glutamate <=> D-Glutamate  (cytosol)
   Genes: coa:DR71_1662

4. UDP-N-acetylmuramate:L-alanine ligase (ADP-forming) (rxn02286_c), EC 6.3.2.8
   UDP-MurNAc + ATP + L-Alanine => ADP + Phosphate + H+ + UDP-N-acetylmuramoyl-L-alanine  (cytosol)
   Genes: ndk:I601_2734 or coa:DR71_289